Geraniol degradation in Salmonella enterica subsp enterica serovar Typhimurium str 4 74
Subsystem of AGORA2 Salmonella enterica subsp enterica serovar Typhimurium str 4 74, a genome-scale metabolic model of Salmonella enterica subsp enterica serovar Typhimurium str 4 74, version 2.01. It holds 4 reactions and 9 genes.

reaction | equation | compartment | EC | gene rule | PMID
GDPDPL: geranyl-diphosphate diphosphate-lyase [(3R)-linalool-forming] | Geranyl diphosphate + H2O ⇌ (3R)-Linalool + Diphosphate | cytosol | - | AX02_RS09330 or WP_000424187.1 | -
GRNLOR: geranial:NAD+ oxidoreductase | H2O + NAD+ + trans-Citral ⇌ Geranic acid + 2 H+ + NADH | cytosol | - | WP_001289141.1 or WP_000799940.1 or AX02_RS22940 | -
HMHOR: 3-hydroxy-5-methylhex-4-enoyl-CoA:NAD+ oxidoreductase | 3-Hydroxy-5-methylhex-4-enoyl-CoA + NAD+ ⇌ 5-Methyl-3-oxo-4-hexenoyl-CoA + H+ + NADH | cytosol | - | AX02_RS16725 or AX02_RS00540 | -
HMPGCOAAL: 3-hydroxy-3-(4-methylpent-3-en-1-yl)glutaryl-CoA acetate-lyase | 3-Hydroxy-3-(4-methylpent-3-en-1-yl)glutaryl-CoA ⇌ 7-Methyl-3-oxo-6-octenoyl-CoA + Acetate | cytosol | - | AX02_RS21895 or WP_001029667.1 | -

Genes: AX02_RS09330, WP_000424187.1, WP_001289141.1, WP_000799940.1, AX02_RS22940, AX02_RS16725, AX02_RS00540, AX02_RS21895, WP_001029667.1